Pathway: Pantothenate and CoA biosynthesis - Salmonella enterica subsp. enterica serovar Heidelberg 41578
KEGG pathway seeh00770
Organism: Salmonella enterica subsp. enterica serovar Heidelberg 41578 (Prokaryotes > Bacteria > Enterobacteria > Salmonella)
Derived from the reference map by orthology, which does not show that the pathway is active here.
Class: Metabolism > Metabolism of cofactors and vitamins

Pantothenate biosynthesis, valine/L-aspartate => pantothenate (module M00119, complete in this genome):
1. L-Valine <=> 3-Methyl-2-oxobutanoic acid. L-Valine + 2-Oxoglutarate <=> 3-Methyl-2-oxobutanoic acid + L-Glutamate (R01214, EC 2.6.1.42). Catalysed by branched-chain amino acid aminotransferase: SEEH1578_05630.
2. 3-Methyl-2-oxobutanoic acid => 2-Dehydropantoate. 5,10-Methylenetetrahydrofolate + 3-Methyl-2-oxobutanoic acid + H2O <=> Tetrahydrofolate + 2-Dehydropantoate (R01226, EC 2.1.2.11). Catalysed by 3-methyl-2-oxobutanoate hydroxymethyltransferase: panB (SEEH1578_10025).
3. 2-Dehydropantoate <=> (R)-Pantoate. (R)-Pantoate + NADP+ <=> 2-Dehydropantoate + NADPH + H+ (R02472, EC 1.1.1.169). Catalysed by 2-dehydropantoate 2-reductase: SEEH1578_11600, SEEH1578_22190.
4. New starting compound: L-Aspartate => beta-Alanine. L-Aspartate <=> beta-Alanine + CO2 (R00489, EC 4.1.1.11). Catalysed by aspartate 1-decarboxylase: SEEH1578_10015.
5. (R)-Pantoate + beta-Alanine => Pantothenate. ATP + (R)-Pantoate + beta-Alanine <=> AMP + Diphosphate + Pantothenate (R02473, EC 6.3.2.1). Catalysed by pantoate--beta-alanine ligase: panC (SEEH1578_10020).

Coenzyme A biosynthesis, pantothenate => CoA (module M00120, complete in this genome):
1. Pantothenate => D-4'-Phosphopantothenate. ATP + Pantothenate <=> ADP + D-4'-Phosphopantothenate (R03018, EC 2.7.1.33). Catalysed by type I pantothenate kinase: SEEH1578_06910.
2. D-4'-Phosphopantothenate => (R)-4'-Phosphopantothenoyl-L-cysteine. CTP + D-4'-Phosphopantothenate + L-Cysteine <=> CMP + Diphosphate + (R)-4'-Phosphopantothenoyl-L-cysteine (R04231, EC 6.3.2.5). Catalysed by phosphopantothenoylcysteine decarboxylase / phosphopantothenate---cysteine ligase: SEEH1578_04735.
3. (R)-4'-Phosphopantothenoyl-L-cysteine => Pantetheine 4'-phosphate. (R)-4'-Phosphopantothenoyl-L-cysteine <=> Pantetheine 4'-phosphate + CO2 (R03269, EC 4.1.1.36). Catalysed by phosphopantothenoylcysteine decarboxylase / phosphopantothenate---cysteine ligase: SEEH1578_04735.
4. Pantetheine 4'-phosphate <=> Dephospho-CoA. ATP + Pantetheine 4'-phosphate <=> Diphosphate + Dephospho-CoA (R03035, EC 2.7.7.3). Catalysed by pantetheine-phosphate adenylyltransferase: coaD (SEEH1578_04710).
5. Dephospho-CoA => CoA. ATP + Dephospho-CoA <=> ADP + CoA (R00130, EC 2.7.1.24). Catalysed by dephospho-CoA kinase: coaE (SEEH1578_09740).

Further reactions:
  Pantetheine 4'-phosphate <=> Dephospho-CoA. Dephospho-CoA + H2O <=> Pantetheine 4'-phosphate + AMP (R03036, EC 3.6.1.9). Catalysed by nucleoside triphosphate diphosphatase: mazG (SEEH1578_00780).
  CoA + Apo-[acyl-carrier protein] => Acyl-carrier protein + Adenosine 3',5'-bisphosphate. CoA + Apo-[acyl-carrier protein] <=> Adenosine 3',5'-bisphosphate + Acyl-carrier protein (R01625, EC 2.7.8.7, 2.7.8.-). Catalysed by holo-[acyl-carrier protein] synthase: acpS (SEEH1578_22210); 4'-phosphopantetheinyl transferase: SEEH1578_03985.
  Acyl-carrier protein => Pantetheine 4'-phosphate + Apo-[acyl-carrier protein]. Acyl-carrier protein + H2O <=> Pantetheine 4'-phosphate + Apo-[acyl-carrier protein] (R01623, EC 3.1.4.14). Catalysed by acyl carrier protein phosphodiesterase: SEEH1578_11445.
  Pyruvate => (S)-2-Acetolactate. (S)-2-Acetolactate + CO2 <=> 2 Pyruvate (R00226, EC 2.2.1.6). Catalysed by acetolactate synthase I/II/III large subunit: SEEH1578_05130, SEEH1578_05620, SEEH1578_09610; acetolactate synthase I/III small subunit: SEEH1578_05125, ilvH (SEEH1578_09615); acetolactate synthase II small subunit: ilvM (SEEH1578_05625).
  (S)-2-Acetolactate => (R)-2,3-Dihydroxy-3-methylbutanoate. (R)-2,3-Dihydroxy-3-methylbutanoate + NADP+ <=> (S)-2-Acetolactate + NADPH + H+ (R04439, EC 1.1.1.86). Catalysed by ketol-acid reductoisomerase: SEEH1578_05660.
  (R)-2,3-Dihydroxy-3-methylbutanoate => 3-Methyl-2-oxobutanoic acid. (R)-2,3-Dihydroxy-3-methylbutanoate <=> 3-Methyl-2-oxobutanoic acid + H2O (R04441, EC 4.2.1.9). Catalysed by dihydroxy-acid dehydratase: SEEH1578_03735, SEEH1578_05635.
  5,6-Dihydrouracil <=> Uracil. 5,6-Dihydrouracil + NAD+ <=> Uracil + NADH + H+ (R00977, EC 1.3.1.1). Catalysed by dihydropyrimidine dehydrogenase (NAD+) subunit PreT: SEEH1578_20205; dihydropyrimidine dehydrogenase (NAD+) subunit PreA: SEEH1578_20210.
  Pantetheine => Pantetheine 4'-phosphate. ATP + Pantetheine <=> ADP + Pantetheine 4'-phosphate (R02971, EC 2.7.1.33). Catalysed by type I pantothenate kinase: SEEH1578_06910.
  N-((R)-Pantothenoyl)-L-cysteine => (R)-4'-Phosphopantothenoyl-L-cysteine. ATP + N-((R)-Pantothenoyl)-L-cysteine <=> ADP + (R)-4'-Phosphopantothenoyl-L-cysteine (R04391, EC 2.7.1.33). Catalysed by type I pantothenate kinase: SEEH1578_06910.

Modules complete in this genome:
  Valine/isoleucine biosynthesis, pyruvate => valine / 2-oxobutanoate => isoleucine (M00019)
  Pantothenate biosynthesis, valine/L-aspartate => pantothenate (M00119)
  Coenzyme A biosynthesis, pantothenate => CoA (M00120)
